KBase model GCF_000177615.2: D-Glutamine and D-glutamate metabolism
Organism: Candidatus Protofrankia datiscae
3 reactions and 3 genes.
The model file names no subsystems; reactions are grouped by the subsystem or pathway that their identifiers have in BiGG, VMH, KEGG or MetaCyc, so a group may be only a fragment of its pathway.

1. UDP-N-acetylmuramate:L-alanine ligase (ADP-forming) (rxn02286_c0), EC 6.3.2.8
   ATP + L-Alanine + UDP-MurNAc => ADP + Phosphate + H+ + UDP-N-acetylmuramoyl-L-alanine  (cytosol)
   Genes: FSYMDG_RS15305 and FSYMDG_RS15300

2. UDP-N-acetylmuramoyl-L-alanine:D-glutamate ligase(ADP-forming) (rxn02008_c0), EC 6.3.2.9
   ATP + D-Glutamate + UDP-N-acetylmuramoyl-L-alanine => ADP + Phosphate + H+ + UDP-N-acetylmuramoyl-L-alanyl-D-glutamate  (cytosol)
   Genes: FSYMDG_RS23305

3. glutamate racemase (rxn00193_c0), EC 5.1.1.3
   L-Glutamate => D-Glutamate  (cytosol)

Genes: FSYMDG_RS15305, FSYMDG_RS15300, FSYMDG_RS23305